One subsystem of Delftia acidovorans SPH-1 (cgj-tang/MAMBO_MCMC_run), a genome-scale metabolic model of Delftia acidovorans: 9 reactions and 12 genes.
The model file names no subsystems; reactions are grouped by the subsystem or pathway that their identifiers have in BiGG, VMH, KEGG or MetaCyc, so a group may be only a fragment of its pathway.

- allantoate + H2O + 2 H+ => CO2 + Ammonium + Ureidoglycine in the cytosol. allantoate amidinohydrolase decarboxylating (EC 3.5.3.9), encoded by g.1274.peg.1231 [g240].
- Allophanate + H2O + 3 H+ => 2 CO2 + 2 Ammonium in the cytosol. allophanate hydrolase (EC 3.5.1.54), encoded by (g.1274.peg.5737 [g243] or g.1274.peg.6094 [g244]) and (g.1274.peg.6068 [g245] or g.1274.peg.5737 [g243]).
- CO2 + H2O <=> H+ + Bicarbonate in the cytosol. carboxylic acid dissociation (EC 4.2.1.1), encoded by g.1274.peg.196 [g685] or g.1274.peg.5437 [g686].
- NADH + 2 Nitric oxide + 2 O2 => H+ + NAD+ + 2 Nitrate in the cytosol. nitric oxide dioxygenase (EC 1.14.12.17), encoded by g.1274.peg.497 [g916].
- H+ + NADH + Nitrate => H2O + NAD+ + Nitrite in the cytosol. nitrate reductase NADH (EC 1.7.1.1), encoded by 398578.3.peg.2361 [g922].
- 5 H+ + 3 NADPH + Nitrite => 2 H2O + 3 NADP+ + Ammonium in the cytosol. Nitrite reductase (NADP) (EC 1.7.1.4), encoded by (398578.3.peg.1996 [g923] and 398578.3.peg.1997 [g924]) or 398578.3.peg.2362 [g925].
- H+ + NADPH + Nitrate => H2O + NADP+ + Nitrite in the cytosol. nitrate reductase NADPH (EC 1.7.1.3), encoded by 398578.3.peg.2361 [g922].
- NADPH + 2 Nitric oxide + 2 O2 => H+ + NADP+ + 2 Nitrate in the cytosol. nitric oxide dioxygenase (EC 1.14.12.17), encoded by g.1274.peg.497 [g916].
- H2O + 2 H+ + (-)-Ureidoglycolate => CO2 + glyoxylate + 2 Ammonium in the cytosol. Ureidoglycolate hydrolase (EC 3.5.3.19), encoded by g.1274.peg.4476 [g1162].

Genes: g.1274.peg.1231, g.1274.peg.5737, g.1274.peg.6094, g.1274.peg.6068, g.1274.peg.196, g.1274.peg.5437, g.1274.peg.497, 398578.3.peg.2361, 398578.3.peg.1996, 398578.3.peg.1997, 398578.3.peg.2362, g.1274.peg.4476

Subsystem: Nitrogen metabolism